One subsystem of AGORA2 Enterococcus faecalis R712, a genome-scale metabolic model of Enterococcus faecalis R712, version 2.01: 3 reactions and 2 genes.

- 2-Hydroxymuconate <=> 4-Oxalocrotonate in the cytosol. 4-oxalocrotonate tautomerase (EC 5.3.2.6), encoded by HMPREF9377_RS05345.
- Water + proton + 4-Oxalocrotonate <=> 4-Hydroxy-2-oxopentanoate + Carbon dioxide in the cytosol. 4-Oxalocrotonate decarboxylase, encoded by WP_002368266.1.
- 2-Polyprenylphenol + Carbon dioxide <=> 4-Hydroxy-3-polyprenylbenzoate + proton in the cytosol. 4-hydroxy-3-polyprenylbenzoate carboxy-lyase, encoded by WP_002368266.1.

Genes: HMPREF9377_RS05345, WP_002368266.1

Subsystem: Benzoate degradation